Histidine metabolism in Staphylococcus aureus subsp aureus 65 1322
Subsystem of AGORA2 Staphylococcus aureus subsp aureus 65 1322, a genome-scale metabolic model of Staphylococcus aureus subsp aureus 65 1322, version 2.01. It holds 17 reactions and 16 genes.

- ATP + 5-Phospho-alpha-D-ribose 1-diphosphate → Diphosphate + 1-(5-Phosphoribosyl)-ATP in the cytosol. ATP phosphoribosyltransferase (EC 2.4.2.17), encoded by 585145.3.964_2.peg.
- Water + 1-(5-Phosphoribosyl)-ATP → proton + Diphosphate + 1-(5-Phosphoribosyl)-AMP in the cytosol. phosphoribosyl-ATP pyrophosphatase (EC 3.6.1.31), encoded by 585145.3.956_5_4.peg.
- Water + 1-(5-Phosphoribosyl)-AMP → 1-(5-Phosphoribosyl)-5-[(5-phosphoribosylamino)methylideneamino]imidazole-4-carboxamide in the cytosol. phosphoribosyl-AMP cyclohydrolase (EC 3.5.4.19), encoded by 585145.3.956_5_4.peg.
- 1-(5-Phosphoribosyl)-5-[(5-phosphoribosylamino)methylideneamino]imidazole-4-carboxamide ⇌ 5-[(5-phospho-1-deoxyribulos-1-ylamino)methylideneamino]-1-(5-phosphoribosyl)imidazole-4-carboxamide in the cytosol. 1-(5-phosphoribosyl)-5-[(5-phosphoribosylamino)methylideneamino)imidazole-4-carboxamide isomerase (EC 5.3.1.16), encoded by 585145.3.958_6.peg.
- L-glutamine + 5-[(5-phospho-1-deoxyribulos-1-ylamino)methylideneamino]-1-(5-phosphoribosyl)imidazole-4-carboxamide → 5-Amino-1-(5-Phospho-D-ribosyl)imidazole-4-carboxamide + D-erythro-1-(Imidazol-4-yl)glycerol 3-phosphate + L-glutamate + proton in the cytosol. Imidazole-glycerol-3-phosphate synthase (EC 2.4.2.-), encoded by 585145.3.959_7.peg.
- D-erythro-1-(Imidazol-4-yl)glycerol 3-phosphate → Water + 3-(Imidazol-4-yl)-2-oxopropyl phosphate in the cytosol. imidazoleglycerol-phosphate dehydratase (EC 4.2.1.19), encoded by 585145.3.960_8.peg.
- 2-Oxoglutarate + L-Histidinol phosphate ⇌ L-glutamate + 3-(Imidazol-4-yl)-2-oxopropyl phosphate in the cytosol. Histidinol-phosphate aminotransferase (EC 2.6.1.9), encoded by SABG_RS08955 and SABG_RS12290.
- Water + L-Histidinol phosphate → L-Histidinol + hydrogenphosphate in the cytosol. histidinol-phosphatase (EC 3.1.3.15), no gene assigned.
- Water + L-Histidinol + 2 Nicotinamide adenine dinucleotide → 3 proton + L-histidine + 2 Nicotinamide adenine dinucleotide - reduced in the cytosol. histidinol dehydrogenase (EC 1.1.1.23), encoded by 585145.3.962_15.peg.
- L-histidine → Ammonium + Urocanate in the cytosol. Histidase (EC 4.3.1.3), encoded by SABG_RS09185.
- Water + Urocanate → 4-Imidazolone-5-propanoate in the cytosol. Urocanase (EC 4.2.1.49), encoded by SABG_RS07285.
- 4-Imidazolone-5-propanoate + Water → N-Formimidoyl-L-glutamate + proton in the cytosol. Imidazolonepropionase (EC 3.5.2.7), encoded by SABG_RS07280.
- N-Formimidoyl-L-glutamate + Water + proton → Formamide + L-glutamate in the cytosol. formimidoylglutamase (EC 3.5.3.8), encoded by SABG_RS07300.
- L-Histidinol + Nicotinamide adenine dinucleotide ⇌ proton + L-Histidinal + Nicotinamide adenine dinucleotide - reduced in the cytosol. L-histidinol:NAD+ oxidoreductase, encoded by SABG_RS08960.
- Water + L-Histidinal + Nicotinamide adenine dinucleotide → 2 proton + L-histidine + Nicotinamide adenine dinucleotide - reduced in the cytosol. L-histidinal:NAD+ oxidoreductase, encoded by SABG_RS08960.
- Water + imidazole-4-acetaldehyde + Nicotinamide adenine dinucleotide → 2 proton + imidazol-4-ylacetate + Nicotinamide adenine dinucleotide - reduced in the cytosol. Imidazole Acetaldeyde Dehydrogenase (EC 1.2.1.3), encoded by SABG_RS19280 or SABG_RS18380.
- Water + Indole-3-acetamide → indole-3-acetate + Ammonium in the cytosol. iad[c] amidohydrolase (EC 3.5.1.4), encoded by SABG_RS18830.